Fatty acid oxidation in Escherichia coli MS 21 1
Subsystem of AGORA2 Escherichia coli MS 21 1, a genome-scale metabolic model of Escherichia coli MS 21 1, version 2.01. It holds 21 reactions and 23 genes.

- Acetyl-CoA + Butanoyl-CoA ⇌ 3-Oxohexanoyl-CoA + CoA in the cytosol. acetyl-CoA C-acyltransferase (butanoyl-CoA) (r) (EC 2.3.1.16), encoded by (WP_000438692.1 or HMPREF9530_RS16745 or HMPREF9530_RS17360 or HMPREF9530_RS04955 or WP_000531914.1) or (WP_000786515.1 or HMPREF9530_RS19595 or HMPREF9530_RS04955 or WP_000656018.1 or HMPREF9530_RS17360 or HMPREF9530_RS16745). MetaNetX MNXR343.
- Acetyl-CoA + Hexanoyl-CoA (n-C6:0CoA) ⇌ 3-Oxooctanoyl-CoA + CoA in the cytosol. acetyl-CoA C-acyltransferase (hexanoyl-CoA) (r) (EC 2.3.1.16), encoded by HMPREF9530_RS16745 or HMPREF9530_RS17360 or HMPREF9530_RS04955 or WP_000531914.1 or WP_000438692.1. MetaNetX MNXR344.
- Acetyl-CoA + Octanoyl-CoA (n-C8:0CoA) ⇌ 3-Oxodecanoyl-CoA + CoA in the cytosol. acetyl-CoA C-acyltransferase (octanoyl-CoA) (r) (EC 2.3.1.16), encoded by WP_000531914.1 or HMPREF9530_RS04955 or HMPREF9530_RS17360 or HMPREF9530_RS16745 or WP_000438692.1. MetaNetX MNXR345.
- Acetyl-CoA + Decanoyl-CoA (n-C10:0CoA) ⇌ 3-Oxododecanoyl-CoA + CoA in the cytosol. acetyl-CoA C-acyltransferase (decanoyl-CoA) (r) (EC 2.3.1.16), encoded by WP_000438692.1 or HMPREF9530_RS17360 or HMPREF9530_RS16745 or HMPREF9530_RS04955 or WP_000531914.1. MetaNetX MNXR346.
- Acetyl-CoA + Dodecanoyl-CoA (n-C12:0CoA) ⇌ 3-Oxotetradecanoyl-CoA + CoA in the cytosol. acetyl-CoA C-acyltransferase (dodecanoyl-CoA) (r) (EC 2.3.1.16), encoded by HMPREF9530_RS16745 or HMPREF9530_RS17360 or WP_000531914.1 or HMPREF9530_RS04955 or WP_000438692.1. MetaNetX MNXR347.
- Acetyl-CoA + Tetradecanoyl-CoA (n-C14:0CoA) ⇌ 3-oxopalmitoyl-CoA(4-) + CoA in the cytosol. acetyl-CoA C-acyltransferase (tetradecanoyl-CoA) (r) (EC 2.3.1.16), encoded by WP_000531914.1 or HMPREF9530_RS04955 or HMPREF9530_RS16745 or HMPREF9530_RS17360 or WP_000438692.1. MetaNetX MNXR348.
- H2O + O-Acylcarnitine ⇌ R total + L-Carnitine + H+ in the cytosol. O-Acylcarnitine acylhydrolase, encoded by HMPREF9530_RS05475 or WP_000815443.1.
- L-Carnitine + crotonobetainyl-CoA ⇌ L-Carnitinyl-CoA + crotonobetaine in the cytosol. crotonobetainyl-CoA: carnitine CoA transferase (EC 2.8.3.21), encoded by HMPREF9530_RS06820. MetaNetX MNXR94174.
- gamma-butyrobetainyl-CoA + NAD+ ⇌ crotonobetainyl-CoA + H+ + NADH in the cytosol. Butyrobetainyl-CoA conversion to crotonobetainyl-CoA, no gene assigned.
- cis,cis-11,14-eicosadienoyl-CoA + H2O → CoA + Cis,Cis-11,14-Eicosadienoic Acid + H+ in the cytosol. Acylcoa Hydrolase, Cis, Cis-11, 14-Eicosadienoyl Coenzyme A, encoded by WP_000425445.1 or HMPREF9530_RS24265 or HMPREF9530_RS22285.
- (13Z,16Z)-Docosadi-13,16-enoyl-CoA + H2O ⇌ CoA + 13,16-Docosadienoic acid + 2 H+ in the cytosol. (13Z,16Z)-Docosadi-13,16-enoyl-CoA hydrolase, encoded by HMPREF9530_RS24265 or HMPREF9530_RS22285 or WP_000425445.1.
- H2O + Octanoyl-ACP (n-C8:0ACP) → acyl carrier protein + H+ + octanoate (n-C8:0) in the cytosol. fatty-acyl-ACP hydrolase (EC 3.1.2.21), encoded by HMPREF9530_RS22285 or HMPREF9530_RS24265 or WP_000425445.1. MetaNetX MNXR82687.
- acyl carrier protein + Acetyl-CoA ⇌ Acetyl-ACP + CoA in the cytosol. Acetyl Coenzyme A Acp Transacylase (EC 2.3.1.38), encoded by HMPREF9530_RS09960 and HMPREF9530_RS09940. MetaNetX MNXR35617.
- Decanoyl-ACP (n-C10:0ACP) + H2O ⇌ acyl carrier protein + caprate + H+ in the cytosol. fatty-acyl-ACP hydrolase, encoded by WP_000425445.1 or HMPREF9530_RS24265 or HMPREF9530_RS22285.
- acyl carrier protein + Malonyl-CoA ⇌ CoA + Malonyl-[acyl-carrier protein] in the cytosol. Malonyl Coenzyme A-Acp Transacylase (EC 2.3.1.85), encoded by HMPREF9530_RS09955. MetaNetX MNXR35619.
- (S)-3-Hydroxyacyl-CoA + NAD+ ⇌ 3-Oxoacyl-CoA + H+ + NADH in the cytosol. (3S)-3-Hydroxyacyl-CoA:NAD+ oxidoreductase, encoded by HMPREF9530_RS04960 or HMPREF9530_RS16750.
- clupanodonyl CoA + H2O → clupanodonic acid + CoA + H+ in the cytosol. Palmitoyl Coenzyme A Hydrolase (EC 3.1.2.2), encoded by HMPREF9530_RS24265 or HMPREF9530_RS22285 or WP_000425445.1.
- 11Z,14Z,17Z-Eicosatrienoyl Coenzyme A + H2O → 11,14,17-Eicosatrienoic acid + CoA + H+ in the cytosol. Palmitoyl Coenzyme A Hydrolase (EC 3.1.2.2), encoded by WP_000425445.1 or HMPREF9530_RS22285 or HMPREF9530_RS24265.
- adrenyl coenzyme A + H2O → adrenic acid + CoA + H+ in the cytosol. Palmitoyl Coenzyme A Hydrolase (EC 3.1.2.2), encoded by WP_000425445.1 or HMPREF9530_RS22285 or HMPREF9530_RS24265.
- O2 + Palmitoyl-CoA (n-C16:0CoA) + All-trans-Retinol → Retinyl Palmitate + CoA + H2O in the cytosol. Palmitoyl-CoA:retinol O-acyltransferase, encoded by WP_000086734.1 or WP_000582967.1 or HMPREF9530_RS17000.
- H2O + leukotriene C4(2-) ⇌ L-glutamate + Leukotriene D4 in the cytosol. (5-Glutamyl)-Peptide:Amino-Acid 5-Glutamyltransferase Arachidonic Acid Metabolism (EC 3.4.19.14), encoded by WP_000513807.1. MetaNetX MNXR100134.

Genes: WP_000438692.1, HMPREF9530_RS16745, HMPREF9530_RS17360, HMPREF9530_RS04955, WP_000531914.1, WP_000786515.1, HMPREF9530_RS19595, WP_000656018.1, HMPREF9530_RS05475, WP_000815443.1, HMPREF9530_RS09960, HMPREF9530_RS09940, WP_000425445.1, HMPREF9530_RS24265, HMPREF9530_RS22285, HMPREF9530_RS06820, HMPREF9530_RS04960, HMPREF9530_RS16750, HMPREF9530_RS09955, WP_000086734.1, WP_000582967.1, HMPREF9530_RS17000, WP_000513807.1